1019.50 (emmamglass/PATHGENN): Biotin metabolism
Organism: Capnocytophaga sputigena
5 reactions and 4 genes.
The model file names no subsystems; reactions are grouped by the subsystem or pathway that their identifiers have in BiGG, VMH, KEGG or MetaCyc, so a group may be only a fragment of its pathway.
The model names genes by KEGG entries, such as capn:CBG49_06670. These are probably homologs, not this organism's own genes.

1. 6-Carboxyhexanoyl-Coa:L-Alanine C-Carboxyhexanoyltransferase (Decarboxylating), EC 2.3.1.47
   Pimeloyl-CoA + L-Alanine + H+ <=> 8-Amino-7-oxononanoate + CoA + CO2  (cytosol)
   Genes: capn:CBG49_06670

2. 7,8-diaminonanoate transaminase, EC 2.6.1.62
   S-Adenosyl-L-methionine + 8-Amino-7-oxononanoate <=> 7-8-Diaminononanoate + S-Adenosyl-4-methylthio-2-oxobutanoate  (cytosol)
   Genes: cspu:CGC55_02180

3. 7,8-Diaminononanoate:carbon-dioxide cyclo-ligase, EC 6.3.3.3
   ATP + CO2 + 7-8-Diaminononanoate => Dethiobiotin + ADP + Phosphate + 3 H+  (cytosol)
   Genes: cspu:CGC55_03660

4. Biotin:CoA ligase (AMP-forming), EC 6.2.1.11, 6.3.4.10, 6.3.4.11
   BIOT + ATP => Biotinyl-5-AMP + PPi  (cytosol)
   Genes: cspu:CGC55_13910

5. Biotinyl-5'-AMP:apo-[carboxylase] ligase (AMP-forming), EC 6.3.4.10, 6.3.4.11, 6.3.4.15
   Apo-[carboxylase] + Biotinyl-5-AMP <=> AMP + 2 H+ + Holo-[carboxylase]  (cytosol)
   Genes: cspu:CGC55_13910

Genes: capn:CBG49_06670, cspu:CGC55_13910, cspu:CGC55_02180, cspu:CGC55_03660